Pentose phosphate pathway in Olsenella uli DSM 7084
Subsystem of AGORA 1.03 Olsenella uli DSM 7084, a genome-scale metabolic model of Olsenella uli DSM 7084. It holds 16 reactions and 25 genes.

reaction | equation | compartment | EC | gene rule | PMID
Deoxyribokinase | ATP + 2-deoxy-D-ribose => 2-deoxy-D-ribose 5-phosphate(2-) + ADP + proton | cytosol | 2.7.1.15 | g.2670.peg.74 or g.2670.peg.1108 or g.2670.peg.1134 or g.2670.peg.905 or g.2670.peg.176 | -
2-Deoxy-D-ribose-5-phosphate acetaldehyde-lyase | 2-deoxy-D-ribose 5-phosphate(2-) <=> acetaldehyde + Glyceraldehyde 3-phosphate | cytosol | - | g.2670.peg.1711 or g.2670.peg.1484 | -
2-dehydro-3-deoxy-D-gluconate-6-phosphate | 2-Dehydro-3-deoxy-D-gluconate 6-phosphate <=> Glyceraldehyde 3-phosphate + pyruvate | cytosol | - | 633147.4.peg.12 | -
Transaldolase | Glyceraldehyde 3-phosphate + Sedoheptulose 7-phosphate <=> D-Erythrose 4-phosphate + D-Fructose 6-phosphate | cytosol | 2.2.1.2 | 633147.4.peg.146 or 633147.4.peg.51 | -
Sedoheptulose 1,7-bisphosphate D-glyceraldehyde-3-phosphate-lyase | Sedoheptulose 1,7-bisphosphate <=> Dihydroxyacetone phosphate + D-Erythrose 4-phosphate | cytosol | 4.1.2, 4.1.2.13 | g.2670.peg.683 or g.2670.peg.1450 or g.2670.peg.1297 or g.2670.peg.1620 | -
Transketolase | D-Erythrose 4-phosphate + D-xylulose 5-phosphate(2-) <=> D-Fructose 6-phosphate + Glyceraldehyde 3-phosphate | cytosol | 2.2.1.1 | 633147.4.peg.56 or 633147.4.peg.57 | -
Transketolase | alpha-D-Ribose 5-phosphate + D-xylulose 5-phosphate(2-) <=> Glyceraldehyde 3-phosphate + Sedoheptulose 7-phosphate | cytosol | 2.2.1.1 | 633147.4.peg.56 or 633147.4.peg.57 | -
ATPSedoheptulose 7-phosphate 1-phosphotransferase | ATP + Sedoheptulose 7-phosphate => ADP + proton + Sedoheptulose 1,7-bisphosphate | cytosol | 2.7.1, 2.7.1.11 | g.2670.peg.744 or g.2670.peg.1239 | -
2-Deoxy-D-Ribose 1-Phosphate 1, 5-Phosphomutase Ec:5.4.2.7 | 2-Deoxy-D-ribose 1-phosphate <=> 2-deoxy-D-ribose 5-phosphate(2-) | cytosol | - | g.2670.peg.730 | -
Gluconate dehydratase | D-gluconate => 2-Dehydro-3-deoxy-D-gluconate + Water | cytosol | - | 633147.4.peg.14 | -
Phosphopentomutase | alpha-D-Ribose 1-phosphate <=> alpha-D-Ribose 5-phosphate | cytosol | 5.4.2, 5.4.2.2, 5.4.2.7 | g.2670.peg.730 | -
Phosphoribosylpyrophosphate Synthetase | ATP + alpha-D-Ribose 5-phosphate <=> AMP + proton + 5-Phospho-alpha-D-ribose 1-diphosphate | cytosol | 2.7.6.1 | g.2670.peg.398 | -
Ribose-5-Phosphate Isomerase | alpha-D-Ribose 5-phosphate <=> D-ribulose 5-phosphate(2-) | cytosol | 5.3.1.6 | 633147.4.peg.119 | -
Ribulose 5-Phosphate 3-Epimerase | D-ribulose 5-phosphate(2-) <=> D-xylulose 5-phosphate(2-) | cytosol | 5.1.3.1 | g.2670.peg.1202 or g.2670.peg.1702 | -
Ribokinase | ATP + D-ribose => ADP + proton + alpha-D-Ribose 5-phosphate | cytosol | 2.7.1.15 | g.2670.peg.1134 or g.2670.peg.74 or g.2670.peg.1108 or g.2670.peg.176 or g.2670.peg.905 | -
Xylulokinase | ATP + D-xylulose => ADP + proton + D-xylulose 5-phosphate(2-) | cytosol | 2.7.1.17 | g.2670.peg.997 | -